Gut microbiome atlas model msp_0203: genome-scale metabolic model of Negativibacillus massiliensis (metagenomic species pangenome msp_0203)
An automatically built model of a metagenomic species pangenome from the Human Gut Microbiome Atlas. It has no gene rules.

The model has 1598 reactions, 1573 metabolites and 0 genes. Metabolites by compartment: cytosol 1423, boundary 149, extracellularC 1.
The model file names no subsystems; reactions are grouped by the subsystem or pathway that their identifiers have in BiGG, VMH, KEGG or MetaCyc, so a group may be only a fragment of its pathway.

Subsystems (reactions, genes):
- Reactions with no subsystem: 496, 0
- Transport: 160, 0
- Exchange and demand reactions: 140, 0
- Purine metabolism: 59, 0
- Pyrimidine metabolism: 46, 0
- Porphyrin and chlorophyll metabolism: 43, 0
- Fatty acid biosynthesis: 37, 0
- Cysteine and methionine metabolism: 33, 0
- Galactose metabolism: 22, 0
- Glycolysis / Gluconeogenesis: 21, 0
- Arginine and proline metabolism: 20, 0
- Aminoacyl-tRNA biosynthesis: 18, 0
- Amino sugar and nucleotide sugar metabolism: 17, 0
- One carbon pool by folate: 17, 0
- Terpenoid backbone biosynthesis: 17, 0
- Biosynthesis of 12-, 14- and 16-membered macrolides: 16, 0
- Nicotinate and nicotinamide metabolism: 15, 0
- Alanine, aspartate and glutamate metabolism: 15, 0
- Starch and sucrose metabolism: 14, 0
- Glycine, serine and threonine metabolism: 14, 0
- Lysine biosynthesis: 14, 0
- Ubiquinone and other terpenoid-quinone biosynthesis: 14, 0
- Phenylalanine, tyrosine and tryptophan biosynthesis: 13, 0
- Peptidoglycan biosynthesis: 12, 0
- Drug metabolism - other enzymes: 12, 0
- Pantothenate and CoA biosynthesis: 11, 0
- Thiamine metabolism: 11, 0
- Glycerophospholipid metabolism: 11, 0
- Glycerolipid metabolism: 11, 0
- Butanoate metabolism: 11, 0
- Glyoxylate and dicarboxylate metabolism: 10, 0
- Pentose phosphate pathway: 10, 0
- Pyruvate metabolism: 9, 0
- Pentose and glucuronate interconversions: 8, 0
- Propanoate metabolism: 8, 0
- Histidine metabolism: 8, 0
- Primary bile acid biosynthesis: 8, 0
- Citrate cycle (TCA cycle): 7, 0
- Glutathione metabolism: 7, 0
- Fructose and mannose metabolism: 7, 0
- Folate biosynthesis: 7, 0
- Valine, leucine and isoleucine degradation: 7, 0
- Selenocompound metabolism: 7, 0
- Phenylalanine metabolism: 6, 0
- Benzoate degradation: 5, 0
- Riboflavin metabolism: 5, 0
- Streptomycin biosynthesis: 5, 0
- Methane metabolism: 5, 0
- Sphingolipid metabolism: 5, 0
- Steroid hormone biosynthesis: 5, 0
- Nitrogen metabolism: 4, 0
- D-Glutamine and D-glutamate metabolism: 4, 0
- Sulfur metabolism: 4, 0
- Ascorbate and aldarate metabolism: 4, 0
- Vitamin B6 metabolism: 3, 0
- Taurine and hypotaurine metabolism: 3, 0
- D-Alanine metabolism: 3, 0
- Inositol phosphate metabolism: 3, 0
- Aminobenzoate degradation: 3, 0
- Chloroalkane and chloroalkene degradation: 3, 0
- Nitrotoluene degradation: 3, 0
- C5-Branched dibasic acid metabolism: 2, 0
- Lysine degradation: 2, 0
- beta-Alanine metabolism: 2, 0
- Phosphonate and phosphinate metabolism: 2, 0
- Carbon fixation in photosynthetic organisms: 2, 0
- Biotin metabolism: 2, 0
- Valine, leucine and isoleucine biosynthesis: 2, 0
- Cyanoamino acid metabolism: 2, 0
- Tryptophan metabolism: 2, 0
- Lipopolysaccharide biosynthesis: 2, 0
- Steroid biosynthesis: 2, 0
- Butirosin and neomycin biosynthesis: 2, 0
- arsenate detoxification III (mycothiol): 2, 0
- Polyketide sugar unit biosynthesis: 2, 0
- Naphthalene degradation: 2, 0
- adenosylcobalamin biosynthesis II (aerobic): 2, 0
- Lipoic acid metabolism: 2, 0
- (aminomethyl)phosphonate degradation: 1, 0
- pyruvate fermentation to acetate and lactate I: 1, 0
- Carbon fixation pathways in prokaryotes: 1, 0
- S-methyl-5-thio-alpha-D-ribose 1-phosphate degradation II: 1, 0
- sorbitol biosynthesis II: 1, 0
- choline-O-sulfate degradation: 1, 0
- Synthesis and degradation of ketone bodies: 1, 0
- succinoglycan biosynthesis: 1, 0
- sedoheptulose bisphosphate bypass: 1, 0
- L-lysine biosynthesis I: 1, 0
- methylglyoxal degradation VI: 1, 0
- L-cysteine degradation III: 1, 0
- L-asparagine degradation III (mammalian): 1, 0
- superpathway of seleno-compound metabolism: 1, 0
- D-Arginine and D-ornithine metabolism: 1, 0
- lactose degradation II: 1, 0
- Tyrosine metabolism: 1, 0
- Phenylpropanoid biosynthesis: 1, 0
- Caprolactam degradation: 1, 0
- Chlorocyclohexane and chlorobenzene degradation: 1, 0
- Styrene degradation: 1, 0
- Isoflavonoid biosynthesis: 1, 0
- Biosynthesis of ansamycins: 1, 0
- Metabolism of xenobiotics by cytochrome P450: 1, 0
- colanic acid building blocks biosynthesis: 1, 0
- L-tyrosine degradation IV (to 4-methylphenol): 1, 0
- long-chain fatty acid activation: 1, 0
- Fatty Acid Degradation: 1, 0
- N-Glycan biosynthesis: 1, 0
- S-adenosyl-L-methionine cycle I: 1, 0
- Ether lipid metabolism: 1, 0
- Glycosphingolipid biosynthesis - ganglio series: 1, 0
- arsenate detoxification I (glutaredoxin): 1, 0
- Penicillin and cephalosporin biosynthesis: 1, 0
- Carotenoid biosynthesis: 1, 0
- UREA CYCLE: 1, 0
- vancomycin resistance I: 1, 0
- Biosynthesis of unsaturated fatty acids: 1, 0
- Geraniol degradation: 1, 0
- superpathway of cytosolic glycolysis (plants), pyruvate dehydrogenase and TCA cycle: 1, 0
- superpathway of fatty acid biosynthesis II (plant): 1, 0
- spermine and spermidine degradation I: 1, 0
- superpathway of phospholipid biosynthesis I (bacteria): 1, 0
- Flavone and flavonol biosynthesis: 1, 0
- sulfide oxidation III (persulfide dioxygenase): 1, 0
- ketogluconate metabolism: 1, 0
- ATP biosynthesis: 1, 0
- L-leucine degradation I: 1, 0

Biomass reaction Biomass_Bacteria: 54.613 H2O + 59.98 ATP + 0.001787 NAD + 4.5e-05 NADH + 0.000335 NADPH + 0.000112 NADP + 0.000168 CoA + 0.01128 NH3 + 0.000223 FAD + 0.000223 Pyridoxal phosphate + 0.000223 S-Adenosyl-L-methionine + 0.000279 Acetyl-CoA + 0.2557 L-Glutamate + 0.000223 Heme + 0.003008 Mn2+ + 0.5953 Glycine + 0.003008 Zn2+ + 0.4991 L-Alanine + 0.2091 GTP + 0.3334 L-Lysine + 0.2342 L-Aspartate + 0.000223 GSH + 0.00376 Sulfate + 0.2874 L-Arginine + 0.1298 CTP + 0.2557 L-Glutamine + 0.2097 L-Serine + 0.000223 TPP + 0.003008 Cu2+ + 0.1493 L-Methionine + 0.1401 UTP + 0.004512 Ca2+ + 0.05523 L-Tryptophan + 0.18 L-Phenylalanine + 0.134 L-Tyrosine + 3.1e-05 Malonyl-CoA + 9.8e-05 Succinyl-CoA + 0.08899 L-Cysteine + 0.000223 Tetrahydrofolate + 0.004512 Cl- + 0.4378 L-Leucine + 0.02481 dATP + 0.03327 Putrescine + 0.0921 L-Histidine + 0.000223 5-10-Methylenetetrahydrofolate + 0.2148 L-Proline + 0.2342 L-Asparagine + 0.003008 Co2+ + 0.4119 L-Valine + 0.2465 L-Threonine + 0.000223 10-Formyltetrahydrofolate + 0.000223 Chorismate + 0.000223 Riboflavin + 0.02561 dGTP + 0.007519 Mg + 0.006744 Spermidine + 0.2823 L-Isoleucine + 0.000223 5-Methyltetrahydrofolate + 0.02561 dCTP + 0.02481 TTP + 0.000223 Siroheme + 5.5e-05 Bactoprenyl diphosphate + 0.006767 Fe2+ + 0.006767 fe3 + 0.001345 two linked disacharide tripeptide murein units (uncrosslinked, middle of chain) + 0.000605 two disacharide linked murein units, tripeptide crosslinked tetrapeptide (A2pm->D-ala) (middle of chain) + 0.005381 two linked disacharide tetrapeptide murein units (uncrosslinked, middle of chain) + 0.005448 two disacharide linked murein units, tetrapeptide corsslinked tetrapeptide (A2pm->D-ala) (middle of chain) + 0.000673 three disacharide linked murein units (tetrapeptide crosslinked tetrapeptide (A2pm->D-ala) & tetrapeptide corsslinked tetrapeptide (A2pm->D-ala)) (middle of chain) => 59.81 ADP + 58.8062 Phosphate + 0.7498 PPi + 59.81 H+ + Biomass